Starch and sucrose metabolism - Helicobacter pylori UM032
KEGG pathway hpyr00500
Organism: Helicobacter pylori UM032 (Prokaryotes > Bacteria > Campylobacterota > Helicobacter)
The steps and any description are KEGG's general ones. This genome's genes are matched to them by orthology.
Class: Metabolism > Carbohydrate metabolism

Reactions
D-Glucose 1-phosphate => UDP-glucose. UTP + D-Glucose 1-phosphate <=> Diphosphate + UDP-glucose (R00289, EC 2.7.7.9). Catalysed by UTP--glucose-1-phosphate uridylyltransferase: K747_07315.
D-Glucose 1-phosphate <=> D-Glucose 6-phosphate (R08639, EC 5.4.2.2). Catalysed by phosphomannomutase / phosphoglucomutase: K747_04635.
D-Glucose => D-Glucose 6-phosphate. ATP + D-Glucose <=> ADP + D-Glucose 6-phosphate (R00299, EC 2.7.1.2). Catalysed by glucokinase: K747_05530.
D-Glucose 6-phosphate <=> D-Fructose 6-phosphate (R00771, EC 5.3.1.9). Catalysed by glucose-6-phosphate isomerase: pgi (K747_12845).
